pyrimidine deoxyribonucleotides de novo biosynthesis IV in an organism or community that the file does not name
Subsystem of MAG9 (Sahak212/metabolic_models), a genome-scale metabolic model of an organism or community that the file does not name. It holds 33 reactions and 23 genes.

1. ATP phosphohydrolase (protein-secreting) (rxn00062_c0), EC 7.6.2.2, 3.6.3.44
   H2O + ATP → Phosphate + H+ + ADP  (cytosol)
   Genes: (contig_147_pilon_pilon_147496_149415 or contig_156_pilon_pilon_112299_114344 or contig_156_pilon_pilon_21389_22435 or contig_201_pilon_pilon_627558_628850 or contig_201_pilon_pilon_138498_137776 or contig_201_pilon_pilon_605922_605179 or contig_201_pilon_pilon_557997_558641 or contig_422_pilon_pilon_108565_106874 or contig_422_pilon_pilon_52904_53878 or contig_422_pilon_pilon_51942_52946 or contig_422_pilon_pilon_47320_48843 or contig_64_pilon_pilon_244377_245303 or contig_64_pilon_pilon_104545_103130 or contig_64_pilon_pilon_458354_459112) and (contig_156_pilon_pilon_157880_158623 or contig_24_pilon_pilon_174297_173551 or contig_52_pilon_pilon_2929_3675) and contig_201_pilon_pilon_172397_175198 and contig_201_pilon_pilon_19215_17779 and contig_64_pilon_pilon_298301_296790 and contig_64_pilon_pilon_295841_294453

2. ATP:2'-deoxy-5-hydroxymethylcytidine-5'-diphosphate phosphotransferase (rxn00107_c0), EC 2.7.4.6
   ATP + 2'-Deoxy-5-hydroxymethylcytidine-5'-diphosphate ⇌ ADP + 2'-Deoxy-5-hydroxymethylcytidine-5'-triphosphate  (cytosol)
   Genes: contig_64_pilon_pilon_264803_264357

3. ATP:UDP phosphotransferase (rxn00117_c0), EC 2.7.4.6
   ATP + UDP ⇌ ADP + UTP  (cytosol)
   Genes: contig_64_pilon_pilon_264803_264357

4. UTP phosphohydrolase (rxn00120_c0), EC 3.6.1.15
   H2O + UTP → Phosphate + H+ + UDP  (cytosol)

5. ATP:GDP phosphotransferase (rxn00237_c0), EC 2.7.4.6
   ATP + GDP ⇌ ADP + GTP  (cytosol)
   Genes: contig_64_pilon_pilon_264803_264357

6. GTP phosphohydrolase (vesicle-releasing) (rxn00241_c0), EC 3.6.1.15
   H2O + GTP → Phosphate + H+ + GDP  (cytosol)

7. Thiamin diphosphate phosphohydrolase (rxn00436_c0), EC 3.6.1.15
   H2O + TPP → Phosphate + 2 H+ + Thiamine phosphate  (cytosol)

8. ATP:dTMP phosphotransferase (rxn01513_c0), EC 2.7.4.12, 2.7.4.13, 2.7.4.9
   H+ + ATP + dTMP ⇌ ADP + dTDP  (cytosol)
   Genes: contig_64_pilon_pilon_387072_386512

9. ATP:dTDP phosphotransferase (rxn01512_c0), EC 2.7.4.6
   ATP + dTDP ⇌ ADP + TTP  (cytosol)
   Genes: contig_64_pilon_pilon_264803_264357

10. NUCLEOSIDE-TRIPHOSPHATASE-RXN (rxn38189_c0), EC 3.6.1.15
   H2O + TTP → Phosphate + H+ + dTDP  (cytosol)

11. ATP:dUMP phosphotransferase (rxn01517_c0), EC 2.7.4.12, 2.7.4.13, 2.7.4.9
   H+ + ATP + dUMP ⇌ ADP + dUDP  (cytosol)
   Genes: contig_64_pilon_pilon_387072_386512

12. ATP:dUDP phosphotransferase (rxn01678_c0), EC 2.7.4.6
   ATP + dUDP ⇌ ADP + dUTP  (cytosol)
   Genes: contig_64_pilon_pilon_264803_264357

13. dUTP nucleotidohydrolase (rxn01677_c0), EC 3.6.1.15
   H2O + dUTP → Phosphate + H+ + dUDP  (cytosol)

14. nucleoside-triphosphatase (XTP) (rxn09012_c0), EC 3.6.1.15
   H2O + XTP → Phosphate + H+ + XDP  (cytosol)

15. ATP:nucleoside-diphosphate phosphotransferase (rxn00238_c0), EC 2.7.4.6
   ATP + NDP ⇌ ADP + NTP  (cytosol)
   Genes: contig_64_pilon_pilon_264803_264357

16. NTP phosphohydrolase (rxn01666_c0), EC 3.6.1.15
   H2O + NTP → Phosphate + H+ + NDP  (cytosol)

17. CTP phosphohydrolase (rxn00408_c0), EC 3.6.1.15
   H2O + CTP → Phosphate + H+ + CDP  (cytosol)

18. ATP:CDP phosphotransferase (rxn00409_c0), EC 2.7.4.6
   ATP + CDP ⇌ ADP + CTP  (cytosol)
   Genes: contig_64_pilon_pilon_264803_264357

19. 2'-Deoxycytidine diphosphate:oxidized-thioredoxin 2'-oxidoreductase (rxn06076_c0), EC 1.17.4.1
   CDP + trdrd → H2O + dCDP + trdox  (cytosol)

20. ATP:dCDP phosphotransferase (rxn01673_c0), EC 2.7.4.6
   ATP + dCDP ⇌ ADP + dCTP  (cytosol)
   Genes: contig_64_pilon_pilon_264803_264357

21. nucleoside triphosphate phosphohydrolase (rxn10584_c0), EC 3.6.1.15
   H2O + dCTP → Phosphate + H+ + dCDP  (cytosol)

22. 2'-Deoxyribonucleoside diphosphate:oxidized-thioredoxin 2'-oxidoreductase (rxn06641_c0), EC 1.17.4.1
   H2O + trdox + 2'-Deoxyribonucleoside diphosphate ⇌ trdrd + Ribonucleoside diphosphate  (cytosol)

23. 2'-Deoxyadenosine 5'-diphosphate:oxidized-thioredoxin 2'-oxidoreductase (rxn05231_c0), EC 1.17.4.1
   ADP + trdrd → H2O + dADP + trdox  (cytosol)

24. ATP:dADP phosphotransferase (rxn00839_c0), EC 2.7.4.6
   ATP + dADP ⇌ ADP + dATP  (cytosol)
   Genes: contig_64_pilon_pilon_264803_264357

25. nucleoside triphosphate phosphohydrolase (rxn10583_c0), EC 3.6.1.15
   H2O + dATP → Phosphate + H+ + dADP  (cytosol)

26. 2'-Deoxyguanosine 5'-diphosphate:oxidized-thioredoxin 2'-oxidoreductase (rxn05233_c0), EC 1.17.4.1
   GDP + trdrd → H2O + dGDP + trdox  (cytosol)

27. ATP:dGDP phosphotransferase (rxn01353_c0), EC 2.7.4.6
   ATP + dGDP ⇌ ADP + dGTP  (cytosol)
   Genes: contig_64_pilon_pilon_264803_264357

28. nucleoside triphosphate phosphohydrolase (rxn09516_c0), EC 3.6.1.15
   H2O + dGTP → Phosphate + H+ + dGDP  (cytosol)

29. 2'-Deoxyuridine 5'-diphosphate:oxidized-thioredoxin 2'-oxidoreductase (rxn06075_c0), EC 1.17.4.1
   UDP + trdrd → H2O + dUDP + trdox  (cytosol)

30. ITP phosphohydrolase (rxn00513_c0), EC 3.6.1.15
   H2O + ITP → Phosphate + H+ + IDP  (cytosol)

31. ATP:IDP phosphotransferase (rxn00515_c0), EC 2.7.4.6
   ATP + IDP ⇌ ADP + ITP  (cytosol)
   Genes: contig_64_pilon_pilon_264803_264357

32. ATP:dIDP phosphotransferase (rxn02517_c0), EC 2.7.4.6
   ATP + dIDP ⇌ ADP + dITP  (cytosol)
   Genes: contig_64_pilon_pilon_264803_264357

33. nucleoside-triphosphatase (dITP) (rxn09011_c0), EC 3.6.1.15
   H2O + dITP → Phosphate + H+ + dIDP  (cytosol)